1496.2126.PATRIC.KEGGprot.bhi (csbl/cdifficile_diet_interactions): Citrate cycle (TCA cycle)
Organism: an organism or community that the file does not name
5 reactions and 5 genes.
The model file names no subsystems; reactions are grouped by the subsystem or pathway that their identifiers have in BiGG, VMH, KEGG or MetaCyc, so a group may be only a fragment of its pathway.
The model names genes by KEGG entries, such as cdf:CD630_08330. These are probably homologs, not this organism's own genes.

1. Aconitate Hydratase (rxn33231_c), EC 4.2.1.3, 4.2.1.4
   Citrate <-> H2O + cis-Aconitate  (cytosol)
   Genes: cdf:CD630_08330

2. Aconitate Hydratase, Cytoplasmic, Putative / Citrate Hydro-Lyase/Aconitase, Putative (rxn34304_c), EC 4.2.1.3
   cis-Aconitate + H2O <-> Isocitrate  (cytosol)
   Genes: cdf:CD630_08330

3. Fumarate Hydratase (rxn33856_c), EC 4.2.1.2
   L-Malate <-> H2O + Fumarate  (cytosol)
   Genes: cdf:CD630_10030 or cdf:CD630_10040

4. Complex_II (rxn30643_c), EC 1.3.5.1
   Succinate + Q <-> QH2 + Fumarate  (cytosol)
   Genes: abae:CL176_02520

5. Pyruvic Carboxylase (rxn28116_c), EC 6.4.1.1
   ATP + Pyruvate + H2CO3 -> ADP + Phosphate + Oxaloacetate + H+  (cytosol)
   Genes: cdf:CD630_00210